One subsystem of 699036.5 (emmamglass/PATHGENN), a genome-scale metabolic model of Clostridioides difficile CF5: 10 reactions and 15 genes.
The model file names no subsystems; reactions are grouped by the subsystem or pathway that their identifiers have in BiGG, VMH, KEGG or MetaCyc, so a group may be only a fragment of its pathway.
The model names genes by KEGG entries, such as sje:AAV35_001515. These are probably homologs, not this organism's own genes.

1. 5-amino-6-(5-phosphoribitylamino)uracil phosphatase, EC 3.1.3.-, 3.1.3.104
   5-Amino-6--5-phosphoribitylaminouracil + H2O => 4--1-D-Ribitylamino-5-aminouracil + Phosphate  (cytosol)
   Genes: sje:AAV35_001515 or erm:EYR00_04730 or bha:BH0497 or bso:BSNT_06749 or vhl:BME96_15615 or fpd:CTM68_09610 or ebm:SG0102_09960

2. 5-amino-6-(D-ribitylamino)uracil butanedionetransferase, EC 2.5.1.78
   4--1-D-Ribitylamino-5-aminouracil + 3-4-dihydroxy-2-butanone4-phosphate => 2 H2O + Phosphate + H+ + 6-7-Dimethyl-8--1-D-ribityllumazine  (cytosol)
   Genes: cdf:CD630_16970

3. 6,7-Dimethyl-8-(1-D-ribityl)lumazine:6,7-dimethyl-8-(1-D-ribityl), EC 2.5.1.9
   2 6-7-Dimethyl-8--1-D-ribityllumazine + H+ => Riboflavin + 4--1-D-Ribitylamino-5-aminouracil  (cytosol)
   Genes: cdf:CD630_16990

4. ATP:riboflavin 5'-phosphotransferase, EC 2.7.1.26
   ATP + Riboflavin <=> ADP + FMN  (cytosol)
   Genes: fsa:C5Q98_01020 or cdf:CD630_13150 or sbr:SY1_23010

5. Fmn Hydrolase, EC 3.1.3.-, 3.1.3.102, 3.1.3.2
   H2O + FMN => Riboflavin + Phosphate + H+  (cytosol)
   Genes: erm:EYR00_04730 or ebm:SG0102_09960

6. ATP:FMN adenylyltransferase, EC 2.7.7.2
   ATP + FMN => PPi + FAD  (cytosol)
   Genes: fsa:C5Q98_01020 or cdf:CD630_13150 or sbr:SY1_23010

7. GTP 7,8-8,9-dihydrolase (diphosphate-forming), EC 3.5.4.25
   3 H2O + GTP => 2,5-Diamino-6-(5'-phosphoribosylamino)-4-pyrimidineone + PPi + Formate + 3 H+  (cytosol)
   Genes: arn:CGK93_10245 or cdf:CD630_16980

8. 2,5-Diamino-6-hydroxy-4-(5-phosphoribosylamino)-pyrimidine 2-aminohydrolase, EC 3.5.4.26
   H2O + H+ + 2,5-Diamino-6-(5'-phosphoribosylamino)-4-pyrimidineone => 5-Amino-6--5-phosphoribosylaminouracil + NH3  (cytosol)
   Genes: cdf:CD630_17000

9. 5-Amino-6-(5-Phosphoribitylamino)Uracil:Nadp+ 1'-Oxidoreductase, EC 1.1.1.193
   NADP + 5-Amino-6--5-phosphoribitylaminouracil <=> NADPH + H+ + 5-Amino-6--5-phosphoribosylaminouracil  (cytosol)
   Genes: cdf:CD630_17000

10. 3,4-Dihydroxy-2-butanone 4-phosphate synthase, EC 4.1.99.12
   D-Ribulose5-phosphate => 3-4-dihydroxy-2-butanone4-phosphate + Formate + H+  (cytosol)
   Genes: cdf:CD630_16980

Genes: sje:AAV35_001515, erm:EYR00_04730, bha:BH0497, bso:BSNT_06749, vhl:BME96_15615, fpd:CTM68_09610, ebm:SG0102_09960, arn:CGK93_10245, cdf:CD630_16980, cdf:CD630_17000, fsa:C5Q98_01020, cdf:CD630_13150, sbr:SY1_23010, cdf:CD630_16990, cdf:CD630_16970

Subsystem: Riboflavin metabolism